One subsystem of AGORA2 Acinetobacter johnsonii CIP 64 6, a genome-scale metabolic model of Acinetobacter johnsonii CIP 64 6, version 2.01: 9 reactions and 17 genes.

reaction | equation | compartment | EC | gene rule | PMID
Carbamoyl-Phosphate Synthase (Glutamine-Hydrolysing) | 2 ATP + L-glutamine + H2O + Bicarbonate → 2 ADP + Carbamoyl phosphate + L-glutamate + 2 H+ + phosphate | cytosol | 6.3.5.5 | 1217663.3.1831_1.peg or 1217663.3.1832_4.peg | -
aspartate carbamoyltransferase | L-aspartate + Carbamoyl phosphate → N-Carbamoyl-L-aspartate + H+ + phosphate | cytosol | 2.1.3.2 | 1217663.3.2163_5.peg | -
Dihydroorotase | (S)-dihydroorotate + H2O ⇌ N-Carbamoyl-L-aspartate + H+ | cytosol | 3.5.2.3 | 1217663.3.1009_6.peg or 1217663.3.2164_6.peg | -
CTP Synthase (Glutamine) | ATP + L-glutamine + H2O + UTP → ADP + CTP + L-glutamate + 2 H+ + phosphate | cytosol | 6.3.4.2 | 1217663.3.2389_19.peg | -
dihydoorotic acid dehydrogenase (quinone8) | (S)-dihydroorotate + Ubiquinone-8 → Orotate + Ubiquinol-8 | cytosol | 1.3.5.2 | 1217663.3.2202_7.peg | -
Orotidine-5-phosphate pyrophosphate phosphoribosyltransferase | Orotate + 5-Phospho-alpha-D-ribose 1-diphosphate → Orotidine 5-phosphate + Diphosphate | cytosol | 2.4.2.10 | 1217663.3.3402_13.peg | -
Orotidine-5-Phosphate Decarboxylase | H+ + Orotidine 5-phosphate → CO2 + UMP | cytosol | 4.1.1.23 | 1217663.3.2534_14.peg | -
dihydroorotic acid (menaquinone-8) | (S)-dihydroorotate + Menaquinone 8 → Menaquinol 8 + Orotate | cytosol | 1.3.5.2 | 1217663.3.2202_7.peg | -
yUMP synthetase | alpha-D-Ribose 5-phosphate + uracil ⇌ H2O + Pseudouridine 5-phosphate | cytosol | 4.2.1.70 | (F986_RS01755 and (F986_RS15580 or F986_RS04380)) or ((F986_RS07135 or F986_RS11390) and F986_RS12255 and F986_RS04535 and unknown gene and F986_RS15800 and unknown gene) | -

Genes: 1217663.3.2163_5.peg, 1217663.3.1831_1.peg, 1217663.3.1832_4.peg, 1217663.3.2389_19.peg, 1217663.3.2202_7.peg, 1217663.3.1009_6.peg, 1217663.3.2164_6.peg, 1217663.3.2534_14.peg, 1217663.3.3402_13.peg, F986_RS01755, F986_RS15580, F986_RS04380, F986_RS07135, F986_RS11390, F986_RS12255, F986_RS04535, F986_RS15800

Subsystem: Pyrimidine synthesis